Pathway: Degradation of flavonoids - Leifsonia sp. ZF2019
KEGG pathway leiz00946
Organism: Leifsonia sp. ZF2019 (Prokaryotes > Bacteria > Actinomycetota > Leifsonia)
Derived from the reference map by orthology, which does not show that the pathway is active here.
Only part of this genome's gene assignments is listed here.
Class: Metabolism > Biosynthesis of other secondary metabolites

[Reactions]
Daidzin => Daidzein. Daidzin + H2O <=> Daidzein + beta-D-Glucose (R13051, EC 3.2.1.21). Catalysed by beta-glucosidase: IT072_19730.
Genistin => Genistein. Genistin + H2O <=> Genistein + beta-D-Glucose (R13052, EC 3.2.1.21). Catalysed by beta-glucosidase: IT072_19730.
Isoquercitrin => Quercetin. Isoquercitrin + H2O <=> Quercetin + beta-D-Glucose (R13065, EC 3.2.1.21). Catalysed by beta-glucosidase: IT072_19730.
Naringenin 7-O-beta-D-glucoside => Naringenin. Naringenin 7-O-beta-D-glucoside + H2O <=> Naringenin + beta-D-Glucose (R13081, EC 3.2.1.21). Catalysed by beta-glucosidase: IT072_19730.
